One subsystem of 2702.299 (emmamglass/Gardnerella-Interactions), a genome-scale metabolic model of Gardnerella vaginalis: 6 reactions and 3 genes.
The model file names no subsystems; reactions are grouped by the subsystem or pathway that their identifiers have in BiGG, VMH, KEGG or MetaCyc, so a group may be only a fragment of its pathway.
The model names genes by KEGG entries, such as lre:Lreu_0398. These are probably homologs, not this organism's own genes.

1. Acetyl-Coa:Phosphate Acetyltransferase, EC 2.3.1.8
   Phosphate + Acetyl-CoA <-> Acetylphosphate + CoA  (cytosol)
   Genes: lre:Lreu_0398

2. Acetate Kinase (Ec:2.7.2.1), EC 2.7.2.15
   ATP + Acetate <-> ADP + Acetylphosphate  (cytosol)
   Genes: achr:C2U31_11105 or lre:Lreu_0560

3. Cysteamine:oxygen oxidoreductase, EC 1.13.11.19
   Cysteamine + O2 <-> H+ + Hypotaurine  (cytosol)

4. hypotaurine:NAD+ oxidoreductase, EC 1.8.1.3
   Hypotaurine + H2O + NAD <-> Taurine + NADH + H+  (cytosol)

5. taurine:pyruvate aminotransferase, EC 2.6.1.77
   Pyruvate + Taurine <-> Sulfoacetaldehyde + L-Alanine  (cytosol)

6. sulfoacetaldehyde:NAD+ oxidoreductase, EC 1.2.1.73
   H2O + NAD + Sulfoacetaldehyde <-> Sulfoacetate + NADH + 2 H+  (cytosol)

Genes: lre:Lreu_0398, achr:C2U31_11105, lre:Lreu_0560

Subsystem: Taurine and hypotaurine metabolism